BILE ACID SYNTHESIS in an organism or community that the file does not name
Subsystem of OCT_reduced_model_CF_WT_P2_Bio143 (LewisLabUCSD/iCHO3K), a genome-scale metabolic model of an organism or community that the file does not name. It holds 23 reactions and 31 genes.

- NADP+ + 5beta-Cholestane-3alpha,7alpha,12alpha,26-tetrol -> H+ + NADPH + 3alpha,7alpha,12alpha-trihydroxy-5beta-cholestan-26-al in the mitochondrion. 5-beta-cholestane-3-alpha,7-alpha,12-alpha-triol 27-hydroxylase, encoded by LOC100751584 and Fdx1 and Fdxr.
- h2o + NADP+ + 3alpha,7alpha,12alpha-trihydroxy-5beta-cholestan-26-al <-> 2 H+ + NADPH + 3alpha,7alpha,12alpha-trihydroxy-5beta-cholestanoate in the mitochondrion. 5-beta-cholestane-3-alpha,7-alpha,12-alpha-triol 27-hydroxylase (EC 1.14.13.15), encoded by LOC100751584 and Fdx1 and Fdxr.
- 5 H+ + 3 o2 + 6 reduced + (25R)-3alpha,7alpha,12alpha-trihydroxy-5beta-cholestan-26-al <-> 4 h2o + 3alpha,7alpha,12alpha-trihydroxy-5beta-cholestanoate + 6 oxidized in the mitochondrion. RE2626M, encoded by LOC100751584.
- 5 H+ [cytosol] + 3 o2 [cytosol] + 3alpha,7alpha,26-trihydroxy-5beta-cholestane [mitochondrion] + 6 reduced [cytosol] <-> 4 h2o [mitochondrion] + 6 oxidized [mitochondrion] + 3alpha,7alpha-dihydroxy-5beta-cholestan-26-al [mitochondrion]. RE1804M, encoded by LOC100751584.
- 5 H+ [cytosol] + 3 o2 [cytosol] + 6 reduced [cytosol] + 5beta-Cholestane-3alpha,7alpha,12alpha,26-tetrol [mitochondrion] <-> 4 h2o [mitochondrion] + 6 oxidized [mitochondrion] + (25R)-3alpha,7alpha,12alpha-trihydroxy-5beta-cholestan-26-al [mitochondrion]. RE2625M, encoded by LOC100751584.
- h2o + NADP+ + 3alpha,7alpha-dihydroxy-5beta-cholestan-26-al <-> 2 H+ + NADPH + 3alpha,7alpha-dihydroxy-5beta-cholestanate in the mitochondrion. RE1807, encoded by LOC100751584 and Fdx1 and Fdxr.
- 2 H+ + NADH + 3alpha,7alpha,12alpha-trihydroxy-5beta-cholestanoate -> h2o + NAD+ + (25R)-3alpha,7alpha,12alpha-trihydroxy-5beta-cholestan-26-al in the mitochondrion. Aldehyde Dehydrogenase (NAD+), encoded by Aldh2 or Aldh1b1 or Aldh7a1.
- H+ + o2 + NADPH + 3alpha,7alpha-dihydroxy-5beta-cholestane -> h2o + NADP+ + 3alpha,7alpha,26-trihydroxy-5beta-cholestane in the mitochondrion. 5-beta-cytochrome P450, family 27, subfamily A, polypeptide 1 (EC 1.14.13.15), encoded by LOC100751584 and Fdx1 and Fdxr.
- NAD+ + 3alpha,7alpha,26-trihydroxy-5beta-cholestane <-> H+ + NADH + 3alpha,7alpha-dihydroxy-5beta-cholestan-26-al in the cytosol. alcohol dehydrogenase Bile acid biosynthesis EC:1.1.1.1, encoded by LOC100767061 or Adh7 or Adh5.
- h2o + NAD+ + 3alpha,7alpha-dihydroxy-5beta-cholestan-26-al <-> 2 H+ + NADH + 3alpha,7alpha-dihydroxy-5beta-cholestanate in the cytosol. 3Alpha, 7Alpha-Dihydroxy-5Beta-Cholestan-26-Al:NAD+ Oxidoreductase Bile Acid Biosynthesis, encoded by LOC100757658 or Aldh2 or Aldh1b1 or Aldh9a1 or Aldh7a1.
- NAD+ + 20-hydroxycholesterol <-> H+ + NADH + 7alpha-hydroxycholest-4-en-3-one in the mitochondrion. RE1796, encoded by LOC100770922.
- 2 NADP+ + 3alpha,7alpha-dihydroxy-5beta-cholestane <-> 2 H+ + 2 NADPH + 7alpha-hydroxycholest-4-en-3-one in the mitochondrion. RE1810, no gene assigned.
- h2o + propanoyl-coa <-> H+ + CoA + propionate (n-c3:0) in the cytosol. Palmitoyl Coenzyme A Hydrolase, encoded by LOC100753259 or LOC100753824 or Acot7 or Baat or LOC100756541 or Them5 or Them4 or LOC100772859 or LOC100773433 or LOC118238884.
- h2o + propanoyl-coa -> CoA + H+ + propionate (n-c3:0) in the mitochondrion. RE2649, encoded by LOC100753522 or Acot7.
- o2 + 2 H+ + 2 NADPH + 3alpha,7alpha,24-trihydroxy-5beta-cholestanoyl-coa -> 3 h2o + 2 NADP+ + 3alpha,7alpha-dihydroxy-5beta-cholest-24-enoyl-coa in the peroxisome. Hydroxysteroid (17-Beta) Dehydrogenase 4, encoded by Hsd17b4.
- h2o + 3alpha,7alpha-dihydroxy-5beta-cholest-24-enoyl-coa -> 3alpha,7alpha,24-trihydroxy-5beta-cholestanoyl-coa in the peroxisome. 3Alpha, 7Alpha, 12Alpha-Trihydroxy-5Beta-Cholest-24-Enoyl Coenzyme A Hydratase, encoded by Hsd17b4.
- NAD+ + 3alpha,7alpha,24-trihydroxy-5beta-cholestanoyl-coa -> H+ + NADH + 3alpha,7alpha-dihydroxy-24-oxo-5beta-cholestanoyl coenzyme a in the peroxisome. 3Alpha, 7Alpha, 12Alpha-Trihydroxy-5Beta-Cholest-24-Enoyl Coenzyme A Hydratase, encoded by Hsd17b4.
- CoA + 3alpha,7alpha-dihydroxy-24-oxo-5beta-cholestanoyl coenzyme a -> chenodeoxycholoyl coenzyme a + propanoyl-coa in the peroxisome. Propanoyl Coenzyme A C-Acyltransferase, encoded by LOC100754813 or Scp2 or Myo5b.
- 4 H+ + chenodeoxycholoyl coenzyme a + propanoyl-coa -> h2o + CoA + 3alpha,7alpha-dihydroxy-5beta-cholestanoyl-coa in the peroxisome. Propanoyl Coenzyme A:Acetyl Coenzyme A C-Acyltransferase Bile Acid Biosynthesis, encoded by (Acaa2 and Hadhb) or (Hadhb and LOC100754813).
- 0.5 o2 + 3alpha,7alpha-dihydroxy-5beta-cholestanoyl-coa -> h2o + 3alpha,7alpha-dihydroxy-5beta-cholest-24-enoyl-coa in the peroxisome. alpha-methylacyl-CoA oxidase, encoded by Acox2 or LOC100758278.
- h2o + NADP+ + 3alpha,7alpha-dihydroxy-5beta-cholest-24-enoyl-coa -> H+ + NADPH + 3alpha,7alpha-dihydroxy-5beta-24-oxocholestanoyl-coa in the peroxisome. hydroxysteroid (17-beta) dehydrogenase 4, encoded by Hsd17b4.
- CoA + 3alpha,7alpha-dihydroxy-5beta-24-oxocholestanoyl-coa -> chenodeoxycholoyl coenzyme a + propanoyl-coa in the peroxisome. peroxisomal thiolase 2, encoded by Scp2.
- o2 + CoA + 3alpha,7alpha-dihydroxy-5beta-cholestanoyl-coa -> h2o + chenodeoxycholoyl coenzyme a + propanoyl-coa in the peroxisome. Propionyl Coenzyme A C2-Trimethyltridecanoyltransferase, encoded by Scp2.